Biosynthesis of vancomycin group antibiotics - Streptomyces sp. PBH53
KEGG pathway stpb01055
Organism: Streptomyces sp. PBH53 (Prokaryotes > Bacteria > Actinomycetota > Streptomyces)
Genes are placed on KEGG's reference pathway by orthology. The organism may not use every step.
Class: Metabolism > Metabolism of terpenoids and polyketides

[Reactions]
dTDP-glucose => dTDP-4-oxo-6-deoxy-D-glucose. dTDP-glucose <=> dTDP-4-oxo-6-deoxy-D-glucose + H2O (R06513, EC 4.2.1.46). Catalysed by dTDP-glucose 4,6-dehydratase: QR97_28590.
dTDP-4-oxo-6-deoxy-D-glucose => dTDP-3,4-dioxo-2,6-dideoxy-D-glucose. dTDP-4-oxo-6-deoxy-D-glucose <=> dTDP-3,4-dioxo-2,6-dideoxy-D-glucose + H2O (R05518, EC 4.2.1.159). Catalysed by dTDP-4-dehydro-6-deoxy-alpha-D-glucopyranose 2,3-dehydratase: QR97_38680.

[Other genes on the map]
QR97_37095: glycosyl transferase [K16444; EC 2.4.1.310]
